AGORA2 Salmonella enterica subsp enterica serovar Hadar str 2012K 0272: Methane metabolism
Organism: Salmonella enterica subsp enterica serovar Hadar str 2012K 0272
5 reactions and 5 genes.

1. 6-phospho-3-hexuloisomerase, EC 5.3.1.27
   D-arabino-6-Phospho-hex-3-ulose <=> D-Fructose 6-phosphate  (cytosol)
   Genes: L092_RS0121260 or WP_001149564.1

2. alpha,beta-Dihydroxyethyl-TPP:formaldehyde glycolaldehydetransferase
   alpha,beta-Dihydroxyethyl-ThDP + formaldehyde <=> glycerone + proton + Thiamine diphosphate  (cytosol)
   Genes: WP_000006777.1

3. D-Xylulose-5-phosphate:formaldehyde glycolaldehydetransferase
   formaldehyde + D-xylulose 5-phosphate(2-) <=> glycerone + Glyceraldehyde 3-phosphate  (cytosol)
   Genes: WP_000006777.1

4. formaldehyde dehydrogenase, EC 1.1.1, 1.1.1.284
   hydroxymethylglutathione + Nicotinamide adenine dinucleotide <=> S-formylglutathionate(1-) + proton + Nicotinamide adenine dinucleotide - reduced  (cytosol)
   Genes: L092_RS0106790

5. S-(hydroxymethyl)glutathione:NADP+ oxidoreductase, EC 1.1.1.284
   S-(hydroxymethyl)glutathione(1-) + Nicotinamide adenine dinucleotide phosphate <=> S-formylglutathionate(1-) + proton + Nicotinamide adenine dinucleotide phosphate - reduced  (cytosol)
   Genes: WP_000646110.1 or L092_RS0106790

Genes: L092_RS0121260, WP_001149564.1, WP_000006777.1, L092_RS0106790, WP_000646110.1